KBase model GCF_000317935.1: Fatty acid biosynthesis
Organism: Bordetella parapertussis Bpp5
37 reactions and 35 genes.
The model file names no subsystems; reactions are grouped by the subsystem or pathway that their identifiers have in BiGG, VMH, KEGG or MetaCyc, so a group may be only a fragment of its pathway.

- NADPH + 2 H+ + But-2-enoyl-[acyl-carrier protein] → NADP + Butyryl-ACP in the cytosol. Butyryl-[acyl-carrier protein]:malonyl-CoA C-acyltransferase(decarboxylating, oxoacyl- and enoyl-reducing and thioester-hydrolysing) (EC 1.3.1.10), encoded by BN117_3676 and BN117_0980.
- Butyryl-ACP + Malonyl-acyl-carrierprotein- → CO2 + 3-Oxohexanoyl-[acp] + ACP in the cytosol. butyryl-[acyl-carrier protein]:malonyl-[acyl-carrier-protein] C-acyltransferase (decarboxylating) (EC 2.3.1.179, 2.3.1.180, 2.3.1.41), encoded by BN117_3267 and BN117_3271.
- NADP + D-3-Hydroxyhexanoyl-[acp] ⇌ NADPH + 3-Oxohexanoyl-[acp] in the cytosol. (3R)-3-Hydroxyhexanoyl-[acyl-carrier-protein]:NADP+ oxidoreductase (EC 1.1.1.100, 2.3.1.85, 2.3.1.86), encoded by BN117_2142 and BN117_3269 and BN117_4286 and BN117_3177 and BN117_0945 and BN117_4310 and BN117_3724 and BN117_3380 and BN117_0330 and BN117_0573 and BN117_4326.
- CoA + H+ + hexadecanoyl-acp ⇌ Palmitoyl-CoA + ACP in the cytosol. [Acyl-carrier-protein] acetyltransferase, encoded by BN117_3270.
- H+ + Malonyl-CoA + ACP ⇌ CoA + Malonyl-acyl-carrierprotein- in the cytosol. Malonyl-CoA:[acyl-carrier-protein] S-malonyltransferase (EC 2.3.1.39, 2.3.1.85, 2.3.1.86), encoded by BN117_3270.
- H+ + Hexanoyl-ACP + Malonyl-acyl-carrierprotein- → CO2 + 3-oxooctanoyl-acp + ACP in the cytosol. hexanoyl-[acyl-carrier protein]:malonyl-[acyl-carrier-protein] C-acyltransferase (decarboxylating) (EC 2.3.1.179, 2.3.1.180, 2.3.1.41), encoded by BN117_3267 and BN117_3271.
- NADP + (R)-3-Hydroxyoctanoyl-[acyl-carrier protein] ⇌ NADPH + H+ + 3-oxooctanoyl-acp in the cytosol. (3R)-3-Hydroxyoctanoyl-[acyl-carrier-protein]:NADP+ oxidoreductase (EC 1.1.1.100, 2.3.1.85, 2.3.1.86), encoded by BN117_2142 and BN117_3269 and BN117_4286 and BN117_3177 and BN117_0945 and BN117_4310 and BN117_3724 and BN117_3380 and BN117_0330 and BN117_0573 and BN117_4326.
- Acetyl-CoA + ACP ⇌ CoA + Acetyl-ACP in the cytosol. acetyl-CoA:[acyl-carrier-protein] S-acetyltransferase (EC 2.3.1.179, 2.3.1.180, 2.3.1.38), encoded by BN117_3271 and BN117_3267.
- Malonyl-acyl-carrierprotein- + Acetyl-ACP → CO2 + Acetoacetyl-ACP + ACP in the cytosol. Acyl-[acyl-carrier-protein]:malonyl-[acyl-carrier-protein] C-acyltransferase (decarboxylating) (EC 2.3.1.179, 2.3.1.180, 2.3.1.41), encoded by BN117_3267 and BN117_3271.
- NADP + (R)-3-Hydroxybutanoyl-[acyl-carrier protein] ⇌ NADPH + Acetoacetyl-ACP in the cytosol. (3R)-3-Hydroxybutanoyl-[acyl-carrier protein]:NADP+ oxidoreductase (EC 1.1.1.100, 2.3.1.85, 2.3.1.86), encoded by BN117_2142 and BN117_3269 and BN117_4286 and BN117_3177 and BN117_0945 and BN117_4310 and BN117_3724 and BN117_3380 and BN117_0330 and BN117_0573 and BN117_4326.
- H2O + 2 NADP + CO2 + Myristoyl-ACP + ACP → 2 NADPH + 2 H+ + Dodecanoyl-ACP + Malonyl-acyl-carrierprotein- in the cytosol. fatty-acyl-ACP synthase (n-C14:0ACP), mitochondrial, no gene assigned.
- Dodecanoyl-ACP + Malonyl-acyl-carrierprotein- → CO2 + 3-oxotetradecanoyl-acp + ACP in the cytosol. dodecanoyl-[acyl-carrier-protein]:malonyl-[acyl-carrier-protein] C-acyltransferase (decarboxylating) (EC 2.3.1.179, 2.3.1.180, 2.3.1.41), encoded by BN117_3267 and BN117_3271.
- NADP + HMA ⇌ NADPH + 3-oxotetradecanoyl-acp in the cytosol. (3R)-3-Hydroxytetradecanoyl-[acyl-carrier-protein]:NADP+ oxidoreductase (EC 1.1.1.100, 2.3.1.85, 2.3.1.86), encoded by BN117_2142 and BN117_3269 and BN117_4286 and BN117_3177 and BN117_0945 and BN117_4310 and BN117_3724 and BN117_3380 and BN117_0330 and BN117_0573 and BN117_4326.
- Decanoyl-ACP + Malonyl-acyl-carrierprotein- → CO2 + 3-oxododecanoyl-acp + ACP in the cytosol. Decanoyl-[acyl-carrier protein]:malonyl-[acyl-carrier-protein] C-acyltransferase (decarboxylating) (EC 2.3.1.179, 2.3.1.180, 2.3.1.41), encoded by BN117_3271 and BN117_3267.
- NADP + D-3-Hydroxydodecanoyl-[acp] ⇌ NADPH + 3-oxododecanoyl-acp in the cytosol. (3R)-3-Hydroxydodecanoyl-[acyl-carrier-protein]:NADP+ oxidoreductase (EC 1.1.1.100, 2.3.1.85, 2.3.1.86), encoded by BN117_2142 and BN117_3269 and BN117_4286 and BN117_3177 and BN117_0945 and BN117_4310 and BN117_3724 and BN117_3380 and BN117_0330 and BN117_0573 and BN117_4326.
- Myristoyl-ACP + Malonyl-acyl-carrierprotein- → CO2 + 3-oxohexadecanoyl-acp + ACP in the cytosol. Tetradecanoyl-[acyl-carrier protein]:malonyl-[acyl-carrier-protein] C-acyltransferase (decarboxylating) (EC 2.3.1.179, 2.3.1.180, 2.3.1.41), encoded by BN117_3267 and BN117_3271.
- NADP + R-3-hydroxypalmitoyl-acyl-carrierprotein- ⇌ NADPH + 3-oxohexadecanoyl-acp in the cytosol. (3R)-3-Hydroxypalmitoyl-[acyl-carrier-protein]:NADP+ oxidoreductase (EC 1.1.1.100, 2.3.1.85, 2.3.1.86), encoded by BN117_2142 and BN117_3269 and BN117_4286 and BN117_3177 and BN117_0945 and BN117_4310 and BN117_3724 and BN117_3380 and BN117_0330 and BN117_0573 and BN117_4326.
- Octanoyl-ACP + Malonyl-acyl-carrierprotein- → CO2 + 3-oxodecanoyl-acp + ACP in the cytosol. Octanoyl-[acyl-carrier protein]:malonyl-[acyl-carrier-protein] C-acyltransferase (decarboxylating) (EC 2.3.1.179, 2.3.1.180, 2.3.1.41), encoded by BN117_3267 and BN117_3271.
- NADP + (R)-3-Hydroxydecanoyl-[acyl-carrier protein] ⇌ NADPH + H+ + 3-oxodecanoyl-acp in the cytosol. (3R)-3-Hydroxydecanoyl-[acyl-carrier-protein]:NADP+ oxidoreductase (EC 1.1.1.100, 2.3.1.85, 2.3.1.86), encoded by BN117_2142 and BN117_3269 and BN117_4286 and BN117_3177 and BN117_0945 and BN117_4310 and BN117_3724 and BN117_3380 and BN117_0330 and BN117_0573 and BN117_4326.
- ATP + H2CO3 + Holo-[carboxylase] ⇌ ADP + Phosphate + H+ + Carboxybiotin-carboxyl-carrier protein in the cytosol. biotin-carboxyl-carrier-protein:carbon-dioxide ligase (ADP-forming) (EC 6.3.4.14), encoded by BN117_1328 and BN117_3990 and BN117_1334 and BN117_3991.
- NADH + 2 H+ + (2E)-Dodecenoyl-[acp] → NAD + Dodecanoyl-ACP in the cytosol. Dodecanoyl-[acyl-carrier protein]:malonyl-CoA C-acyltransferase(decarboxylating, oxoacyl- and enoyl-reducing) (EC 1.3.1.9, 2.3.1.86), encoded by BN117_3485 and BN117_3890.
- NADPH + 2 H+ + (2E)-Tetradecenoyl-[acp] → NADP + Myristoyl-ACP in the cytosol. Tetradecanoyl-[acyl-carrier protein]:malonyl-CoA C-acyltransferase(decarboxylating, oxoacyl- and enoyl-reducing and thioester-hydrolysing) (EC 1.3.1.10, 2.3.1.85), encoded by BN117_3676 and BN117_0980.
- NADH + 2 H+ + (2E)-Decenoyl-[acp] → NAD + Decanoyl-ACP in the cytosol. Decanoyl-[acyl-carrier protein]:malonyl-CoA C-acyltransferase(decarboxylating, oxoacyl- and enoyl-reducing) (EC 1.3.1.9, 2.3.1.86), encoded by BN117_3485 and BN117_3890.
- NADPH + 2 H+ + (2E)-Decenoyl-[acp] → NADP + Decanoyl-ACP in the cytosol. Decanoyl-[acyl-carrier protein]:malonyl-CoA C-acyltransferase(decarboxylating, oxoacyl- and enoyl-reducing and thioester-hydrolysing) (EC 1.3.1.10, 2.3.1.85), encoded by BN117_3676 and BN117_0980.
- NADH + 2 H+ + But-2-enoyl-[acyl-carrier protein] → NAD + Butyryl-ACP in the cytosol. Butyryl-[acyl-carrier protein]:malonyl-CoA C-acyltransferase(decarboxylating, oxoacyl- and enoyl-reducing) (EC 1.3.1.9, 2.3.1.86), encoded by BN117_3485 and BN117_3890.
- NADH + H+ + (2E)-Octadecenoyl-[acp] ⇌ NAD + Stearoyl-[acyl-carrier protein] in the cytosol. rxn07579 (EC 1.3.1.-, 1.3.1.9), encoded by BN117_3485 and BN117_3890.
- ATP + CoA + hexadecenoate → PPi + AMP + Hexadecenoyl-CoA in the cytosol. fatty-acid--CoA ligase (hexadecenoate), peroxisomal, encoded by BN117_1063 and BN117_1591 and BN117_3856 and BN117_3113 and BN117_2168 and BN117_0337 and BN117_0228 and BN117_3705 and BN117_4301 and BN117_3786 and BN117_1492 and BN117_0955.
- NADPH + H+ + (2E)-Hexenoyl-[acp] → NADP + Hexanoyl-ACP in the cytosol. Hexanoyl-[acyl-carrier protein]:oxoacyl- and enoyl-reducing and thioester-hydrolysing) (EC 1.3.1.10, 1.3.1.39, 2.3.1.85), encoded by BN117_3676 and BN117_0980.
- NADH + H+ + (2E)-Octenoyl-[acp] → NAD + Octanoyl-ACP in the cytosol. Octanoyl-[acyl-carrier protein]:malonyl-CoA C-acyltransferase(decarboxylating, oxoacyl- and enoyl-reducing) (EC 1.3.1.9, 2.3.1.86), encoded by BN117_3485 and BN117_3890.
- ATP + CoA + Palmitate → PPi + AMP + H+ + Palmitoyl-CoA in the cytosol. Palmitate:CoA ligase (AMP-forming) (EC 6.2.1.3), encoded by BN117_1063 and BN117_1591 and BN117_3856 and BN117_3113 and BN117_2168 and BN117_0337 and BN117_0228 and BN117_3705 and BN117_4301 and BN117_3786 and BN117_1492 and BN117_0955.
- NADPH + H+ + (2E)-Hexadecenoyl-[acp] → NADP + hexadecanoyl-acp in the cytosol. Hexadecanoyl-[acyl-carrier protein:malonyl-CoA C-acyltransferase(decarboxylating, oxoacyl- and enoyl-reducing and thioester-hydrolysing) (EC 1.3.1.10, 2.3.1.85), encoded by BN117_3676 and BN117_0980.
- ATP + Acetyl-CoA + H2CO3 ⇌ ADP + Phosphate + H+ + Malonyl-CoA in the cytosol. Acetyl-CoA:carbon-dioxide ligase (ADP-forming) (EC 6.4.1.2), encoded by BN117_1336.
- NADPH + 2 H+ + (2E)-Dodecenoyl-[acp] → NADP + Dodecanoyl-ACP in the cytosol. Dodecanoyl-[acyl-carrier protein]: malonyl-CoA C-acyltransferase(decarboxylating, oxoacyl- and enoyl-reducing and thioester-hydrolysing) (EC 1.3.1.10, 1.3.1.39, 2.3.1.85), encoded by BN117_3676 and BN117_0980.
- NADH + H+ + (2E)-Hexadecenoyl-[acp] → NAD + hexadecanoyl-acp in the cytosol. Hexadecanoyl-[acyl-carrier protein]:malonyl-CoA C-acyltransferase(decarboxylating, oxoacyl- and enoyl-reducing) (EC 1.3.1.9, 2.3.1.86), encoded by BN117_3485 and BN117_3890.
- NADH + 2 H+ + (2E)-Tetradecenoyl-[acp] → NAD + Myristoyl-ACP in the cytosol. Tetradecanoyl-[acyl-carrier protein]:malonyl-CoA C-acyltransferase(decarboxylating, oxoacyl- and enoyl-reducing) (EC 1.3.1.9, 2.3.1.86), encoded by BN117_3485 and BN117_3890.
- NADPH + H+ + (2E)-Octenoyl-[acp] → NADP + Octanoyl-ACP in the cytosol. Octanoyl-[acyl-carrier protein]:malonyl-CoA C-acyltransferase(decarboxylating, oxoacyl- and enoyl-reducing and thioester-hydrolysing) (EC 1.3.1.10, 1.3.1.39, 2.3.1.85), encoded by BN117_3676 and BN117_0980.
- NADH + H+ + (2E)-Hexenoyl-[acp] → NAD + Hexanoyl-ACP in the cytosol. Hexanoyl-[acyl-carrier protein]:malonyl-CoA C-acyltransferase(decarboxylating, oxoacyl- and enoyl-reducing) (EC 1.3.1.9, 2.3.1.86), encoded by BN117_3485 and BN117_3890.

Genes: BN117_3676, BN117_0980, BN117_3267, BN117_3271, BN117_1328, BN117_3990, BN117_1334, BN117_3991, BN117_3485, BN117_3890, BN117_3270, BN117_2142, BN117_3269, BN117_4286, BN117_3177, BN117_0945, BN117_4310, BN117_3724, BN117_3380, BN117_0330, BN117_0573, BN117_4326, BN117_1063, BN117_1591, BN117_3856, BN117_3113, BN117_2168, BN117_0337, BN117_0228, BN117_3705, BN117_4301, BN117_3786, BN117_1492, BN117_0955, BN117_1336